Pathway: Lysine degradation - Streptomyces sp. RLB1-33
KEGG pathway strl00310
Organism: Streptomyces sp. RLB1-33 (Prokaryotes > Bacteria > Actinomycetota > Streptomyces)
The steps and any description are KEGG's general ones. This genome's genes are matched to them by orthology.
Class: Metabolism > Amino acid metabolism

## Lysine degradation, bacteria, L-lysine => glutarate => succinate/acetyl-CoA (module M00957, partly present)
(1) L-Lysine => 5-Aminopentanamide. L-Lysine + Oxygen <=> 5-Aminopentanamide + CO2 + H2O (R00449, EC 1.13.12.2). Catalysed by lysine 2-monooxygenase: HEP84_12200.
(2) 5-Aminopentanamide => 5-Aminopentanoate. 5-Aminopentanamide + H2O <=> 5-Aminopentanoate + Ammonia (R02273, EC 3.5.1.30). Catalysed by 5-aminopentanamidase: HEP84_12205.
(3) 5-Aminopentanoate <=> 5-Oxopentanoate. 5-Aminopentanoate + 2-Oxoglutarate <=> 5-Oxopentanoate + L-Glutamate (R02274, EC 2.6.1.48). Catalysed by 4-aminobutyrate aminotransferase / (S)-3-amino-2-methylpropionate transaminase / 5-aminovalerate transaminase: gabT (HEP84_36330).
(4) 5-Oxopentanoate <=> Glutarate. 5-Oxopentanoate + NAD+ + H2O <=> Glutarate + NADH + H+ (R02401, EC 1.2.1.20). Catalysed by succinate-semialdehyde dehydrogenase / glutarate-semialdehyde dehydrogenase: HEP84_00530, HEP84_10545, HEP84_31020, HEP84_51675, HEP84_53880.
(5) Glutarate + 2-Oxoglutarate => (S)-2-Hydroxyglutarate + Succinate. Reaction R12216. No gene is listed for this step.
(6) (S)-2-Hydroxyglutarate => 2-Oxoglutarate. (S)-2-Hydroxyglutarate + Quinone <=> 2-Oxoglutarate + Hydroquinone (R12217, EC 1.1.5.13). Catalysed by (S)-2-hydroxyglutarate dehydrogenase: lhgO (HEP84_44480).
(7) From the product of step 4: Glutarate => Glutaryl-CoA. Reaction R13035. No gene is listed for this step.
(8) Glutaryl-CoA => Crotonoyl-CoA. Glutaryl-CoA + Electron-transferring flavoprotein <=> Crotonoyl-CoA + Reduced electron-transferring flavoprotein + CO2 (R02488, EC 1.3.8.6). Catalysed by glutaryl-CoA dehydrogenase: HEP84_00705, HEP84_01390.
(9) Crotonoyl-CoA => (S)-3-Hydroxybutanoyl-CoA. (S)-3-Hydroxybutanoyl-CoA <=> Crotonoyl-CoA + H2O (R03026, EC 4.2.1.17). Catalysed by enoyl-CoA hydratase: HEP84_34770; 3-hydroxyacyl-CoA dehydrogenase / enoyl-CoA hydratase / 3-hydroxybutyryl-CoA epimerase: HEP84_43560.
(10) (S)-3-Hydroxybutanoyl-CoA <=> Acetoacetyl-CoA. (S)-3-Hydroxybutanoyl-CoA + NAD+ <=> Acetoacetyl-CoA + NADH + H+ (R01975, EC 1.1.1.35). Catalysed by 3-hydroxyacyl-CoA dehydrogenase / enoyl-CoA hydratase / 3-hydroxybutyryl-CoA epimerase: HEP84_43560.
(11) Acetoacetyl-CoA => Acetyl-CoA. 2 Acetyl-CoA <=> CoA + Acetoacetyl-CoA (R00238, EC 2.3.1.9). Catalysed by acetyl-CoA C-acetyltransferase: HEP84_04030, HEP84_07380, HEP84_22305, HEP84_29810, HEP84_34440, HEP84_43555.

## Further reactions
Enzyme N6-(dihydrolipoyl)lysine => Enzyme N6-(lipoyl)lysine. Enzyme N6-(dihydrolipoyl)lysine + NAD+ <=> Enzyme N6-(lipoyl)lysine + NADH + H+ (R07618, EC 1.8.1.4). Catalysed by dihydrolipoyl dehydrogenase: lpdA (HEP84_08035), lpdA (HEP84_16860).
Cadaverine => 5-Aminopentanal. Cadaverine + 2-Oxoglutarate <=> 5-Aminopentanal + L-Glutamate (R12214, EC 2.6.1.82). Catalysed by putrescine aminotransferase: HEP84_44075.
L-Lysine <=> (3S)-3,6-Diaminohexanoate (R00461, EC 5.4.3.2). Catalysed by lysine 2,3-aminomutase: HEP84_44445.
L-Lysine => N6-(L-1,3-Dicarboxypropyl)-L-lysine. N6-(L-1,3-Dicarboxypropyl)-L-lysine + NAD+ + H2O <=> L-Lysine + 2-Oxoglutarate + NADH + H+ (R00715, EC 1.5.1.7). Catalysed by saccharopine dehydrogenase (NAD+, L-lysine forming): HEP84_42470.
4-Trimethylammoniobutanal => 4-Trimethylammoniobutanoate. 4-Trimethylammoniobutanal + NAD+ + H2O <=> 4-Trimethylammoniobutanoate + NADH + H+ (R03283, EC 1.2.1.3). Catalysed by aldehyde dehydrogenase (NAD+): HEP84_04145, HEP84_07010, HEP84_13930, HEP84_17720, HEP84_28855, HEP84_31870.
